Vitamin B2 metabolism in Helicobacter pylori P12
Subsystem of AGORA2 Helicobacter pylori P12, a genome-scale metabolic model of Helicobacter pylori P12, version 2.01. It holds 11 reactions and 12 genes.
Reactions are grouped by the subsystem they have in other AGORA2 strains.

- D-ribulose 5-phosphate(2-) => 3,4-dihydroxy-2-butanone 4-phosphate + Formate + H+ in the cytoplasm. 3,4-Dihydroxy-2-butanone-4-phosphate synthase (EC 4.1.99.12), encoded by 570508.6.848_6.peg. MetaNetX MNXR26412.
- 4-(1-D-Ribitylamino)-5-aminouracil + 3,4-dihydroxy-2-butanone 4-phosphate => 6,7-Dimethyl-8-(1-D-ribityl)lumazine + 2 H2O + phosphate in the cytoplasm. riboflavin synthase (EC 2.5.1.9), encoded by 570508.6.2_8.peg. MetaNetX MNXR82301.
- 2 6,7-Dimethyl-8-(1-D-ribityl)lumazine => 4-(1-D-Ribitylamino)-5-aminouracil + Riboflavin in the cytoplasm. riboflavin synthase (EC 2.5.1.9), encoded by 570508.6.1653_10.peg. MetaNetX MNXR84099.
- ATP + Riboflavin => ADP + FMN + H+ in the cytoplasm. Riboflavin Kinase (EC 2.7.1.26), encoded by 570508.6.380_19_17.peg. KEGG R00549; MetaNetX MNXR103429.
- ATP + FMN + H+ => FAD + Diphosphate in the cytoplasm. FMN Adenylyltransferase (EC 2.7.7.2), encoded by 570508.6.380_19_17.peg. Rhea 17240; KEGG R00161; MetaNetX MNXR95501.
- 2,5-Diamino-6-(ribosylamino)-4-(3H)-pyrimidinone 5-phosphate + H2O + H+ => 5-Amino-6-(5-phosphoribosylamino)uracil + Ammonium in the cytoplasm. diaminohydroxyphosphoribosylaminopryrimidine deaminase (25drapp) (EC 3.5.4.26), encoded by 570508.6."1561_2_5.peg or 570508.6.282_4".peg.
- 5-Amino-6-(5-phosphoribosylamino)uracil + H+ + NADPH => 5-Amino-6-(5-phosphoribitylamino)uracil + NADP+ in the cytoplasm. 5-amino-6-(5-phosphoribosylamino)uracil reductase (EC 1.1.1.193), encoded by 570508.6.1561_2_5.peg. MetaNetX MNXR745.
- 4 Fe2+ + 4 H+ + O2 => 4 Fe3+ + 2 H2O in the cytoplasm. Ferroxidase (EC 1.16.3.1), encoded by HPP12_RS01265. MetaNetX MNXR2250.
- GTP + 3 H2O => 2,5-Diamino-6-hydroxy-4-(5-phosphoribosylamino)-pyrimidine + Formate + 2 H+ + Diphosphate in the cytoplasm. GTP cyclohydrolase II (EC 3.5.4.25), encoded by 570508.6."845.peg or 570508.6.848_6".peg. MetaNetX MNXR2835.
- 2,5-Diamino-6-hydroxy-4-(5-phosphoribosylamino)-pyrimidine + H2O + H+ => 5-Amino-6-(5-phosphoribosylamino)uracil + Ammonium in the cytoplasm. diaminohydroxyphosphoribosylaminopyrimidine deaminase (EC 3.5.4.26), encoded by HPP12_RS07580 and HPP12_RS07580. MetaNetX MNXR82287.
- ATP + GTP => AMP + Guanosine 3-diphosphate 5-triphosphate + H+ in the cytoplasm. GTP diphosphokinase (EC 2.7.6.5), encoded by HPP12_RS03970. MetaNetX MNXR69192.

Genes: 570508.6.1561_2_5.peg, 570508.6.848_6.peg, HPP12_RS07580, 570508.6."1561_2_5.peg, 570508.6.282_4".peg, HPP12_RS01265, 570508.6.380_19_17.peg, 570508.6."845.peg, 570508.6.848_6".peg, HPP12_RS03970, 570508.6.2_8.peg, 570508.6.1653_10.peg